Organism: Rattus norvegicus
Category: Metabolic

Steps
1. NADH + Dihydroxyacetone phosphate + Hydrogen Ion => NAD + Glycerol 3-phosphate; enzyme: Glycerol-3-phosphate dehydrogenase [NAD(+)], cytoplasmic (Gpd1l)
2. Palmityl-CoA + Glycerol 3-phosphate => Coenzyme A + LPA(16:0/0:0); enzyme: Glycerol-3-phosphate acyltransferase 2, mitochondrial (Gpat2)
3. Transport: LPA(16:0/0:0) [Mitochondrial Outer Membrane] => LPA(16:0/0:0) [Endoplasmic Reticulum Membrane]
4. Oleoyl-CoA + LPA(16:0/0:0) => Coenzyme A + PA(16:0/18:1(9Z)); enzyme: 1-acylglycerol-3-phosphate O-acyltransferase 1
5. PA(16:0/18:1(9Z)) + Water => DG(16:0/18:1(9Z)/0:0) + Phosphate; enzyme: Lipin 2
6. DG(16:0/18:1(9Z)/0:0) + Arachidonyl-CoA => Coenzyme A + TG(16:0/18:1(9Z)/20:4(5Z,8Z,11Z,14Z))[iso6]; enzyme: Diacylglycerol O-acyltransferase (Dgat1)

Linked pathways
Glycolysis via Dihydroxyacetone phosphate

Proteins
Glycerol-3-phosphate dehydrogenase [NAD(+)] (Gpd1l, D3ZAP9); Glycerol-3-phosphate acyltransferase 2, mitochondrial (Gpat2, D3ZI76); 1-acylglycerol-3-phosphate O-acyltransferase 1; Lipin 2; Diacylglycerol O-acyltransferase 1 (Dgat1, Q9ERM3)

Metabolites
Arachidonyl-CoA; Coenzyme A; DG(16:0/18:1(9Z)/0:0); Dihydroxyacetone phosphate; Glycerol 3-phosphate; Hydrogen Ion; LPA(16:0/0:0); NAD; NADH; Oleoyl-CoA; PA(16:0/18:1(9Z)); Palmityl-CoA; Phosphate; TG(16:0/18:1(9Z)/20:4(5Z,8Z,11Z,14Z))[iso6]; Water

Summary
A triglyceride (TG, triacylglycerol, TAG, or triacylglyceride) is an ester derived from glycerol and three fatty acids. Triglycerides are the main constituents of body fat in humans and other animals, as well as vegetable fat. They are also present in the blood to enable the bidirectional transference of adipose fat and blood glucose from the liver, and are a major component of human skin oils (Wikipedia). De novo biosynthesis of triglycerides is also known as the phosphatidic acid pathway, and it is mainly associated with the liver and adipose tissue. All membrane-localized enzymes are coloured dark green in the image. First, dihydroxyacetone phosphate (or glycerone phosphate) from glycolysis is used by the cytosolic enzyme glycerol-3-phosphate dehydrogenase [NAD(+)] to synthesize sn-glycerol 3-phosphate. Second, the mitochondrial outer membrane enzyme glycerol-3-phosphate acyltransferase esterifies an acyl-group to the sn-1 position of sn-glycerol 3-phosphate to form 1-acyl-sn-glycerol 3-phosphate (lysophosphatidic acid or LPA). The next three steps are localized to the endoplasmic reticulum membrane. The enzyme 1-acyl-sn-glycerol-3-phosphate acyltransferase converts LPA into phosphatidic acid (1,2-diacyl-sn-glycerol 3-phosphate) by esterifying an acyl-group to the sn-2 position of the glycerol backbone. Next, magnesium-dependent phosphatidate phosphatase catalyzes the conversion of phosphatidic acid into diacylglycerol. Last, the enzyme diacylglycerol O-acyltransferase synthesizes triacylglycerol from diacylglycerol and a fatty acyl-CoA.

Pathway: De Novo Triacylglycerol Biosynthesis TG(16:0/18:1(9Z)/20:4(5Z,8Z,11Z,14Z)) (SMP0089242, PW090262)